MIT1002_2OrMore_SEED_model (C-CoMP-STC/GEM-mit1002): Purine metabolism
Organism: Alteromonas macleodii
70 reactions and 46 genes.
The model file names no subsystems; reactions are grouped by the subsystem or pathway that their identifiers have in BiGG, VMH, KEGG or MetaCyc, so a group may be only a fragment of its pathway.

- H2O + ATP => ADP + Phosphate + H+ in the cytosol_0. ATP phosphohydrolase (protein-secreting) (EC 3.6.1.15, 3.6.1.3, 3.6.1.5), encoded by MIT1002_00795.
- H2O + XTP => PPi + 2 H+ + XMP in the cytosol_0. XTP pyrophosphohydrolase (EC 3.6.1.-, 3.6.1.19, 3.6.1.66), encoded by MIT1002_00940.
- H2O + ATP + L-Glutamine + XMP => PPi + AMP + L-Glutamate + 3 H+ + GMP in the cytosol_0. Xanthosine-5'-phosphate:L-glutamine amido-ligase (AMP-forming) (EC 6.3.5.2), encoded by MIT1002_02778.
- H2O + GMP => Phosphate + Guanosine in the cytosol_0. Guanosine 5'-monophosphate phosphohydrolase (EC 3.1.3.5), encoded by MIT1002_03991.
- Phosphate + Guanosine <=> Guanine + Ribose 1-phosphate in the cytosol_0. guanosine phosphate alpha D ribosyltransferase (EC 2.4.2.1, 2.4.2.15), encoded by MIT1002_01116.
- PRPP + Guanine => PPi + H+ + GMP in the cytosol_0. GMP diphosphate 5 phospho alpha D ribosyltransferase (EC 2.4.2.22, 2.4.2.7, 2.4.2.8), encoded by MIT1002_02655.
- ATP + H+ + GMP <=> ADP + GDP in the cytosol_0. ATP GMP phosphotransferase (EC 2.7.4.8), encoded by MIT1002_00106.
- H2O + H+ + Guanine => NH3 + XAN in the cytosol_0. Guanine aminohydrolase (EC 3.5.4.3), encoded by MIT1002_01570.
- H2O + NAD + HYXN <=> NADH + H+ + XAN in the cytosol_0. hypoxanthine NAD plus oxidoreductase (EC 1.17.1.4), encoded by MIT1002_01574 or MIT1002_02933 or MIT1002_02932.
- H2O + NAD + XAN => NADH + H+ + Urate in the cytosol_0. xanthine:NAD+ oxidoreductase (EC 1.1.1.204, 1.17.1.4), encoded by MIT1002_02932 or MIT1002_01574 or MIT1002_02933.
- H2O + Xanthosine <=> D-Ribose + XAN in the cytosol_0. Xanthosine ribohydrolase (EC 3.2.2.1, 3.2.2.8), encoded by MIT1002_02989.
- H2O + Adenosine <=> D-Ribose + Adenine in the cytosol_0. Adenosine ribohydrolase (EC 3.2.2.1, 3.2.2.7, 3.2.2.8), encoded by MIT1002_02989.
- H2O + Inosine <=> D-Ribose + HYXN in the cytosol_0. Inosine ribohydrolase (EC 3.2.2.1, 3.2.2.2, 3.2.2.8), encoded by MIT1002_02989.
- H2O + Guanosine <=> D-Ribose + Guanine in the cytosol_0. Guanosine ribohydrolase (EC 3.2.2.1, 3.2.2.8), encoded by MIT1002_02989.
- Phosphate + Inosine <=> HYXN + Ribose 1-phosphate in the cytosol_0. inosine phosphate alpha D ribosyltransferase (EC 2.4.2.1, 2.4.2.15), encoded by MIT1002_01116.
- Phosphate + Adenosine <=> Adenine + Ribose 1-phosphate in the cytosol_0. Adenosine phosphate alpha D ribosyltransferase (EC 2.4.2.1), encoded by MIT1002_01116.
- H2O + H+ + Adenine => NH3 + HYXN in the cytosol_0. Adenine aminohydrolase (EC 3.5.4.2), encoded by MIT1002_01580.
- PRPP + Adenine => PPi + AMP + H+ in the cytosol_0. AMP diphosphate phospho D ribosyltransferase (EC 2.4.2.7, 2.4.2.8), encoded by MIT1002_02655.
- Phosphate + Xanthosine <=> XAN + Ribose 1-phosphate in the cytosol_0. Xanthosine:orthophosphate ribosyltransferase (EC 2.4.2.-, 2.4.2.1), encoded by MIT1002_01116.
- ATP + NH3 + XMP => PPi + AMP + 3 H+ + GMP in the cytosol_0. Xanthosine-5'-phosphate:ammonia ligase (AMP-forming) (EC 6.3.4.1, 6.3.5.2), encoded by MIT1002_02778.
- H2O + XMP => Phosphate + Xanthosine in the cytosol_0. Xanthosine 5'-phosphate phosphohydrolase (EC 3.1.3.5), encoded by MIT1002_03991.
- H2O + NAD + IMP <=> NADH + H+ + XMP in the cytosol_0. IMP:NAD+ oxidoreductase (EC 1.1.1.205), encoded by MIT1002_02779.
- ATP + AMP + H+ <=> 2 ADP in the cytosol_0. ATP:AMP phosphotransferase (EC 2.7.4.3), encoded by MIT1002_02647.
- H2O + dGMP => Phosphate + Deoxyguanosine in the cytosol_0. 2'-Deoxyguanosine 5'-monophosphate phosphohydrolase (EC 3.1.3.5), encoded by MIT1002_03991.
- H2O + dGTP <=> Deoxyguanosine + Triphosphate in the cytosol_0. dGTP triphosphohydrolase (EC 3.1.5.1), encoded by MIT1002_02308.
- <=>. ATP ADP phosphatransferase, encoded by MIT1002_02793.
- ATP + GDP <=> ADP + GTP in the cytosol_0. ATP GDP phosphotransferase (EC 2.7.4.6), encoded by MIT1002_02793.
- H2O + AMP => Phosphate + Adenosine in the cytosol_0. Adenosine 5'-monophosphate phosphohydrolase (EC 3.1.3.5), encoded by MIT1002_03991.
- H2O + H+ + Adenosine => NH3 + Inosine in the cytosol_0. Adenosine aminohydrolase (EC 3.5.4.4), encoded by MIT1002_02946.
- H2O + AppppA => 2 ADP in the cytosol_0. P1 P4 bis5 adenosyl tetraphosphate nucleotidebisphosphohydrolase (EC 3.6.1.41), encoded by MIT1002_00779.
- ATP + H+ + dGMP <=> ADP + dGDP in the cytosol_0. ATP:(d)GMP phosphotransferase (EC 2.7.4.12, 2.7.4.8), encoded by MIT1002_00106.
- Pyruvate + dGTP <=> Phosphoenolpyruvate + H+ + dGDP in the cytosol_0. dGTP pyruvate 2 O phosphotransferase (EC 2.7.1.40), encoded by MIT1002_02409.
- Pyruvate + dATP <=> Phosphoenolpyruvate + H+ + dADP in the cytosol_0. dATP pyruvate 2 O phosphotransferase (EC 2.7.1.40), encoded by MIT1002_02409.
- ATP + H+ + dAMP <=> ADP + dADP in the cytosol_0. ATP dAMP phosphotransferase (EC 2.7.4.11, 2.7.4.3), encoded by MIT1002_02647.
- ATP + dADP <=> ADP + dATP in the cytosol_0. ATP dADP phosphotransferase (EC 2.7.4.6), encoded by MIT1002_02793.
- ATP + dGDP <=> ADP + dGTP in the cytosol_0. ATP dGDP phosphotransferase (EC 2.7.4.6), encoded by MIT1002_02793.
- H2O + ADPribose => AMP + 2 H+ + ribose-5-phosphate in the cytosol_0. ADPribose ribophosphohydrolase (EC 3.6.1.-, 3.6.1.13, 3.6.1.21), encoded by MIT1002_01470 or MIT1002_00671.
- ADP + trdrd => H2O + dADP + trdox in the cytosol_0. 2 Deoxyadenosine 5 diphosphate oxidized thioredoxin 2 oxidoreductase (EC 1.17.4.1), encoded by MIT1002_02195 or MIT1002_02196.
- ATP + Sulfate => PPi + APS in the cytosol_0. ATP:sulfate adenylyltransferase (EC 2.7.7.4), encoded by MIT1002_01271 or MIT1002_01274.
- ATP + APS => ADP + 3-phosphoadenylylsulfate + H+ in the cytosol_0. ATP:adenylylsulfate 3'-phosphotransferase (EC 2.7.1.25), encoded by MIT1002_01273.
- Pyruvate + GTP => GDP + Phosphoenolpyruvate + H+ in the cytosol_0. GTP pyruvate 2 O phosphotransferase (EC 2.7.1.40), encoded by MIT1002_02409.
- GTP => PPi + H+ + cGMP in the cytosol_0. GTP diphosphate lyase cyclizing 3 5 cyclic GMP forming (EC 4.6.1.1, 4.6.1.2), encoded by MIT1002_02924.
- ATP + GTP => AMP + 2 H+ + Guanosine 5'-triphosphate,3'-diphosphate in the cytosol_0. ATP GTP 3 diphosphotransferase (EC 2.7.6.5), encoded by MIT1002_00794.
- H2O + Guanosine 5'-triphosphate,3'-diphosphate => Phosphate + H+ + Guanosine 3',5'-bis(diphosphate) in the cytosol_0. Guanosine 3'-diphosphate 5'-triphosphate 5'-phosphohydrolase (EC 3.6.1.11, 3.6.1.40), encoded by MIT1002_00871 or MIT1002_00514.
- ATP => PPi + H+ + cAMP in the cytosol_0. ATP diphosphate lyase cyclizing 3 5 cyclic AMP forming (EC 4.6.1.1), encoded by MIT1002_02924 or MIT1002_01825 or MIT1002_00421.
- H2O + cAMP <=> AMP + H+ in the cytosol_0. Adenosine 3',5'-phosphate 5'-nucleotidohydrolase (EC 3.1.4.17, 3.1.4.53), encoded by MIT1002_00673.
- H2O + dAMP => Phosphate + Deoxyadenosine in the cytosol_0. 2'-Deoxyadenosine 5'-monophosphate phosphohydrolase (EC 3.1.3.5), encoded by MIT1002_03991.
- H2O + H+ + Deoxyadenosine => NH3 + Deoxyinosine in the cytosol_0. Deoxyadenosine aminohydrolase (EC 3.5.4.4), encoded by MIT1002_02946.
- H2O + GTP => PPi + 2 H+ + GMP in the cytosol_0. GTP diphosphohydrolase diphosphate forming (EC 3.6.1.19, 3.6.1.8), encoded by MIT1002_00795.
- GDP + trdrd => H2O + dGDP + trdox in the cytosol_0. 2 Deoxyguanosine 5 diphosphate oxidized thioredoxin 2 oxidoreductase (EC 1.17.4.1), encoded by MIT1002_02196 or MIT1002_02195.
- H2O + ATP => PPi + AMP + 2 H+ in the cytosol_0. ATP diphosphohydrolase diphosphate forming (EC 3.6.1.8), encoded by MIT1002_00795.
- H2O + 5-Hydroxyisourate => H+ + 5-Hydroxy-2-oxo-4-ureido-2,5-dihydro-1H-imidazole-5-carboxylate in the cytosol_0. 5-Hydroxyisourate amidohydrolase (EC 3.5.2.17), encoded by MIT1002_01571.
- 5-Hydroxy-2-oxo-4-ureido-2,5-dihydro-1H-imidazole-5-carboxylate => CO2 + (R)-Allantoin in the cytosol_0. rxn04457, encoded by unknown gene.
- ATP + dIDP <=> ADP + dITP in the cytosol_0. ATP dIDP phosphotransferase (EC 2.7.4.6), encoded by MIT1002_02793.
- Adenylosuccinate <=> AMP + Fumarate in the cytosol_0. N6 1 2 dicarboxyethylAMP AMP lyase fumarate forming (EC 4.3.2.2), encoded by MIT1002_01826.
- SAICAR <=> H+ + Fumarate + AICAR in the cytosol_0. 1 5 Phosphoribosyl 5 amino 4 N succinocarboxamide imidazole AMP lyase (EC 4.3.2.2), encoded by MIT1002_01826.
- PPi + H+ + AICAR <=> PRPP + 5-Amino-4-imidazolecarboxyamide in the cytosol_0. 1 5 Phosphoribosyl 5 amino 4 imidazolecarboxamide pyrophosphate phosphoribosyltransferase (EC 2.4.2.7), encoded by MIT1002_02655.
- H2O + L-Glutamine + PRPP => PPi + L-Glutamate + H+ + 5-Phosphoribosylamine in the cytosol_0. 5 phosphoribosylamine diphosphate phospho alpha D ribosyltransferase glutamate amidating (EC 2.4.2.14), encoded by MIT1002_02524.
- ATP + Glycine + 5-Phosphoribosylamine => ADP + Phosphate + H+ + GAR in the cytosol_0. 5-Phospho-D-ribosylamine:glycine ligase (ADP-forming) (EC 6.3.4.13), encoded by MIT1002_03961.
- 10-Formyltetrahydrofolate + GAR <=> H+ + Tetrahydrofolate + N-Formyl-GAR in the cytosol_0. 10 Formyltetrahydrofolate 5 phosphoribosylglycinamide formyltransferase (EC 2.1.2.2), encoded by MIT1002_02220.
- H2O + ATP + L-Glutamine + N-Formyl-GAR => ADP + Phosphate + L-Glutamate + H+ + 5'-Phosphoribosylformylglycinamidine in the cytosol_0. 5 Phosphoribosylformylglycinamide L glutamine amido ligase ADP forming (EC 6.3.5.3), encoded by MIT1002_01027.
- ATP + 5'-Phosphoribosylformylglycinamidine => ADP + Phosphate + H+ + AIR in the cytosol_0. 2 Formamido N1 5 phosphoribosylacetamidine cyclo ligase ADP forming (EC 6.3.3.1), encoded by MIT1002_02219.
- ATP + H2CO3 + AIR => ADP + Phosphate + H+ + 5-phosphoribosyl-5-carboxyaminoimidazole in the cytosol_0. 5 amino 1 5 phospho D ribosylimidazole carbon dioxide ligase ADP forming (EC 6.3.4.18), encoded by MIT1002_00522.
- 5-phosphoribosyl-5-carboxyaminoimidazole <=> 5'-Phosphoribosyl-4-carboxy-5-aminoimidazole in the cytosol_0. 5-carboxyamino-1-(5-phospho-D-ribosyl)imidazole carboxymutase (EC 5.4.99.18), encoded by MIT1002_00521.
- ATP + L-Aspartate + 5'-Phosphoribosyl-4-carboxy-5-aminoimidazole => ADP + Phosphate + H+ + SAICAR in the cytosol_0. 1 5 Phosphoribosyl 5 amino 4 carboxyimidazole L aspartate ligase ADP forming (EC 6.3.2.6), encoded by MIT1002_02205.
- H2O + ITP => PPi + 2 H+ + IMP in the cytosol_0. Inosine 5'-triphosphate pyrophosphohydrolase (EC 3.6.1.-, 3.6.1.19, 3.6.1.8), encoded by MIT1002_00795.
- GTP + L-Aspartate + IMP => Phosphate + GDP + 2 H+ + Adenylosuccinate in the cytosol_0. IMP:L-aspartate ligase (GDP-forming) (EC 6.3.4.4), encoded by MIT1002_00533.
- H2O + IMP => Phosphate + Inosine in the cytosol_0. Inosine 5'-monophosphate phosphohydrolase (EC 3.1.3.5, 3.1.3.99), encoded by MIT1002_03991.
- ATP + IDP <=> ADP + ITP in the cytosol_0. ATP IDP phosphotransferase (EC 2.7.4.6), encoded by MIT1002_02793.
- H2O + ITP => Phosphate + H+ + IDP in the cytosol_0. ITP phosphohydrolase (EC 3.6.1.-, 3.6.1.15, 3.6.1.5), encoded by MIT1002_03990.